Pathway: Phosphotransferase system (PTS) - Chlamydia trachomatis F/11-96
KEGG pathway ctch02060
Organism: Chlamydia trachomatis F/11-96 (Prokaryotes > Bacteria > Chlamydiota > Chlamydia)
The steps and any description are KEGG's general ones. This genome's genes are matched to them by orthology.
Class: Environmental Information Processing > Membrane transport

The phosphoenolpyruvate (PEP)-dependent phosphotransferase system (PTS) is a major mechanism used by bacteria for uptake of carbohydrates, particularly hexoses, hexitols, and disaccharides, where the source of energy is from PEP. The PTS consists of two general components, enzyme I (EI) and histidine phosphocarrier protein (HPr), and of membrane-bound sugar specific permeases (enzymes II). Each enzyme II (EII) complex consists of one or two hydrophobic integral membrane domains (domains C and D) and two hydrophilic domains (domains A and B). EII complexes may exist as distinct proteins or as a single multidomain protein. The PTS catalyzes the uptake of carbohydrates and their conversion into their respective phosphoesters during transport. There are four successive phosphoryl transfers in the PTS. Initial autophosphorylation of EI, using PEP as a substrate, is followed by transfer of the phosphoryl group from EI to HPr. EIIA catalyzes the self-phosphoryl transfer from HPr after which the phosphoryl group is transferred to histidine or cysteine residues of EIIB. The sugar is transported through the membrane-bound EIIC and is phosphorylated by the appropriate sugar-specific EIIB.

## Interactions and regulation (reference wiring, genes placed by orthology)
O173_01830 [ptsI] activates O173_01835 [ptsH] by phosphorylation.
Nitrogen is linked to O173_01570 [ptsN]/O173_01575 [ptsN] (relation type not given).

## Genes
O173_01830: phosphoenolpyruvate-protein phosphotransferase [K08483; EC 2.7.3.9]
O173_01835: phosphocarrier protein HPr [K02784]
O173_01570: PTS fructose transporter subunit IIA [K02806; EC 2.7.1.-]
O173_01575: PTS fructose transporter subunit IIA [K02806; EC 2.7.1.-]
